Ochrobactrum_A_rhizosphaerae_MAG_02__testmultiplegenomes.RAST.fbamodel (TheMEMOLab/SalmonMicrobialGenomeAtlas_SMGA): Reactions with no subsystem (part 3 of 3)
Organism: an organism or community that the file does not name
284 reactions and 187 genes.

189. murein D,D-carboxypeptidase (murein5px4p) (periplasm) (rxn08890_c0), EC 3.4.16.4
   H2O + two disacharide linked murein units, pentapeptide crosslinked tetrapeptide (A2pm->D-ala) (middle of chain) ⇌ D-Alanine + two disacharide linked murein units, tetrapeptide corsslinked tetrapeptide (A2pm->D-ala) (middle of chain)  (cytosol_0)
   Genes: Ochrobactrum_A_rhizosphaerae_MAG_02__testmultiplegenomes.RAST.CDS.1222 or Ochrobactrum_A_rhizosphaerae_MAG_02__testmultiplegenomes.RAST.CDS.1179 or Ochrobactrum_A_rhizosphaerae_MAG_02__testmultiplegenomes.RAST.CDS.2097 or Ochrobactrum_A_rhizosphaerae_MAG_02__testmultiplegenomes.RAST.CDS.2884 or Ochrobactrum_A_rhizosphaerae_MAG_02__testmultiplegenomes.RAST.CDS.3683

190. 3-hydroxyacyl-[acyl-carrier-protein] dehydratase (n-C18:1) (rxn07980_c0), EC 4.2.1.61
   (R)-3-hydroxy-cis-vacc-11-enoyl-[acyl-carrier protein] ⇌ H2O + trans-3-cis-11-vacceoyl-[acyl-carrier protein]  (cytosol_0)
   Genes: Ochrobactrum_A_rhizosphaerae_MAG_02__testmultiplegenomes.RAST.CDS.3

191. Ferrocytochrome-c:oxygen oxidoreductase (rxn00058_c0), EC 1.7.2.1, 1.9.3.1
   O2 + 4 H+ + 4 Cytochrome c2+ → 2 H2O + 4 Cytochrome c3+  (cytosol_0)
   Genes: Ochrobactrum_A_rhizosphaerae_MAG_02__testmultiplegenomes.RAST.CDS.1510 or Ochrobactrum_A_rhizosphaerae_MAG_02__testmultiplegenomes.RAST.CDS.1505 or Ochrobactrum_A_rhizosphaerae_MAG_02__testmultiplegenomes.RAST.CDS.1509

192. 14-methyl-3-hydroxy-hexa-decanoyl-ACP hydro-lyase (rxn05381_c0), EC 4.2.1.0
   14-methyl-3-hydroxy-hexa-decanoyl-ACP ⇌ H2O + 14-methyl-trans-hexa-dec-2-enoyl-ACP  (cytosol_0)
   Genes: Ochrobactrum_A_rhizosphaerae_MAG_02__testmultiplegenomes.RAST.CDS.1243 or Ochrobactrum_A_rhizosphaerae_MAG_02__testmultiplegenomes.RAST.CDS.3

193. 14-methyl-trans-hexa-dec-2-enoyl-ACP:NAD+ oxidoreductase (A-specific) (rxn05438_c0), EC 1.3.1.0
   NADH + H+ + 14-methyl-trans-hexa-dec-2-enoyl-ACP → NAD + 14-methyl-hexa-decanoyl-ACP  (cytosol_0)
   Genes: Ochrobactrum_A_rhizosphaerae_MAG_02__testmultiplegenomes.RAST.CDS.3755 or Ochrobactrum_A_rhizosphaerae_MAG_02__testmultiplegenomes.RAST.CDS.5

194. aldehyde dehydrogenase (aminoacetaldehyde, NAD) (rxn05735_c0)
   H2O + NAD + Aminoacetaldehyde → NADH + Glycine + 2 H+  (cytosol_0)
   Genes: Ochrobactrum_A_rhizosphaerae_MAG_02__testmultiplegenomes.RAST.CDS.1842 or Ochrobactrum_A_rhizosphaerae_MAG_02__testmultiplegenomes.RAST.CDS.2440 or Ochrobactrum_A_rhizosphaerae_MAG_02__testmultiplegenomes.RAST.CDS.3657 or Ochrobactrum_A_rhizosphaerae_MAG_02__testmultiplegenomes.RAST.CDS.2364 or Ochrobactrum_A_rhizosphaerae_MAG_02__testmultiplegenomes.RAST.CDS.1662

195. aminopeptidase (rxn12643_c0), EC 3.4.13.18
   H2O + Ala-Leu → L-Alanine + L-Leucine  (cytosol_0)
   Genes: (Ochrobactrum_A_rhizosphaerae_MAG_02__testmultiplegenomes.RAST.CDS.2989 or Ochrobactrum_A_rhizosphaerae_MAG_02__testmultiplegenomes.RAST.CDS.713) or Ochrobactrum_A_rhizosphaerae_MAG_02__testmultiplegenomes.RAST.CDS.1394 or (Ochrobactrum_A_rhizosphaerae_MAG_02__testmultiplegenomes.RAST.CDS.1818 or Ochrobactrum_A_rhizosphaerae_MAG_02__testmultiplegenomes.RAST.CDS.1536) or Ochrobactrum_A_rhizosphaerae_MAG_02__testmultiplegenomes.RAST.CDS.2479

196. 15-methyl-3-hydroxy-hexa-decanoyl-ACP hydro-lyase (rxn05406_c0), EC 4.2.1.0
   15-methyl-3-hydroxy-hexa-decanoyl-ACP ⇌ H2O + 15-methyl-trans-hexa-dec-2-enoyl-ACP  (cytosol_0)
   Genes: Ochrobactrum_A_rhizosphaerae_MAG_02__testmultiplegenomes.RAST.CDS.3 or Ochrobactrum_A_rhizosphaerae_MAG_02__testmultiplegenomes.RAST.CDS.1243

197. 15-methyl-trans-hexa-dec-2-enoyl-ACP:NAD+ oxidoreductase (A-specific) (rxn05444_c0), EC 1.3.1.0
   NADH + H+ + 15-methyl-trans-hexa-dec-2-enoyl-ACP → NAD + 15-methyl-hexa-decanoyl-ACP  (cytosol_0)
   Genes: Ochrobactrum_A_rhizosphaerae_MAG_02__testmultiplegenomes.RAST.CDS.3755 or Ochrobactrum_A_rhizosphaerae_MAG_02__testmultiplegenomes.RAST.CDS.5

198. FACOAL170(anteiso) (rxn05251_c0), EC 6.2.1.3
   ATP + CoA + fa12 → PPi + AMP + fa12coa  (cytosol_0)
   Genes: Ochrobactrum_A_rhizosphaerae_MAG_02__testmultiplegenomes.RAST.CDS.1445 or Ochrobactrum_A_rhizosphaerae_MAG_02__testmultiplegenomes.RAST.CDS.1103 or Ochrobactrum_A_rhizosphaerae_MAG_02__testmultiplegenomes.RAST.CDS.3538

199. Protein biosynthesis (rxn13782_c0)
   → Protein biosynthesis  (cytosol_0)
   Genes: (Ochrobactrum_A_rhizosphaerae_MAG_02__testmultiplegenomes.RAST.CDS.2416 and Ochrobactrum_A_rhizosphaerae_MAG_02__testmultiplegenomes.RAST.CDS.434 and Ochrobactrum_A_rhizosphaerae_MAG_02__testmultiplegenomes.RAST.CDS.3188 and Ochrobactrum_A_rhizosphaerae_MAG_02__testmultiplegenomes.RAST.CDS.1343 and Ochrobactrum_A_rhizosphaerae_MAG_02__testmultiplegenomes.RAST.CDS.2096 and Ochrobactrum_A_rhizosphaerae_MAG_02__testmultiplegenomes.RAST.CDS.1234 and Ochrobactrum_A_rhizosphaerae_MAG_02__testmultiplegenomes.RAST.CDS.720 and Ochrobactrum_A_rhizosphaerae_MAG_02__testmultiplegenomes.RAST.CDS.1715 and Ochrobactrum_A_rhizosphaerae_MAG_02__testmultiplegenomes.RAST.CDS.755 and Ochrobactrum_A_rhizosphaerae_MAG_02__testmultiplegenomes.RAST.CDS.622 and Ochrobactrum_A_rhizosphaerae_MAG_02__testmultiplegenomes.RAST.CDS.629 and Ochrobactrum_A_rhizosphaerae_MAG_02__testmultiplegenomes.RAST.CDS.2086 and Ochrobactrum_A_rhizosphaerae_MAG_02__testmultiplegenomes.RAST.CDS.1149 and Ochrobactrum_A_rhizosphaerae_MAG_02__testmultiplegenomes.RAST.CDS.365 and Ochrobactrum_A_rhizosphaerae_MAG_02__testmultiplegenomes.RAST.CDS.782 and Ochrobactrum_A_rhizosphaerae_MAG_02__testmultiplegenomes.RAST.CDS.1182 and Ochrobactrum_A_rhizosphaerae_MAG_02__testmultiplegenomes.RAST.CDS.3847 and Ochrobactrum_A_rhizosphaerae_MAG_02__testmultiplegenomes.RAST.CDS.3770 and Ochrobactrum_A_rhizosphaerae_MAG_02__testmultiplegenomes.RAST.CDS.275 and Ochrobactrum_A_rhizosphaerae_MAG_02__testmultiplegenomes.RAST.CDS.3771 and Ochrobactrum_A_rhizosphaerae_MAG_02__testmultiplegenomes.RAST.CDS.1526 and Ochrobactrum_A_rhizosphaerae_MAG_02__testmultiplegenomes.RAST.CDS.2445 and Ochrobactrum_A_rhizosphaerae_MAG_02__testmultiplegenomes.RAST.CDS.2562 and Ochrobactrum_A_rhizosphaerae_MAG_02__testmultiplegenomes.RAST.CDS.817 and Ochrobactrum_A_rhizosphaerae_MAG_02__testmultiplegenomes.RAST.CDS.1525 and Ochrobactrum_A_rhizosphaerae_MAG_02__testmultiplegenomes.RAST.CDS.2446 and Ochrobactrum_A_rhizosphaerae_MAG_02__testmultiplegenomes.RAST.CDS.1980 and Ochrobactrum_A_rhizosphaerae_MAG_02__testmultiplegenomes.RAST.CDS.2484 and Ochrobactrum_A_rhizosphaerae_MAG_02__testmultiplegenomes.RAST.CDS.3402 and Ochrobactrum_A_rhizosphaerae_MAG_02__testmultiplegenomes.RAST.CDS.2612 and Ochrobactrum_A_rhizosphaerae_MAG_02__testmultiplegenomes.RAST.CDS.1688 and Ochrobactrum_A_rhizosphaerae_MAG_02__testmultiplegenomes.RAST.CDS.3404 and Ochrobactrum_A_rhizosphaerae_MAG_02__testmultiplegenomes.RAST.CDS.1164 and (Ochrobactrum_A_rhizosphaerae_MAG_02__testmultiplegenomes.RAST.CDS.2821 or Ochrobactrum_A_rhizosphaerae_MAG_02__testmultiplegenomes.RAST.CDS.2584) and Ochrobactrum_A_rhizosphaerae_MAG_02__testmultiplegenomes.RAST.CDS.3849 and Ochrobactrum_A_rhizosphaerae_MAG_02__testmultiplegenomes.RAST.CDS.3401 and Ochrobactrum_A_rhizosphaerae_MAG_02__testmultiplegenomes.RAST.CDS.155 and Ochrobactrum_A_rhizosphaerae_MAG_02__testmultiplegenomes.RAST.CDS.1528 and Ochrobactrum_A_rhizosphaerae_MAG_02__testmultiplegenomes.RAST.CDS.1689 and Ochrobactrum_A_rhizosphaerae_MAG_02__testmultiplegenomes.RAST.CDS.2541 and Ochrobactrum_A_rhizosphaerae_MAG_02__testmultiplegenomes.RAST.CDS.3403 and Ochrobactrum_A_rhizosphaerae_MAG_02__testmultiplegenomes.RAST.CDS.1721 and Ochrobactrum_A_rhizosphaerae_MAG_02__testmultiplegenomes.RAST.CDS.374) or Ochrobactrum_A_rhizosphaerae_MAG_02__testmultiplegenomes.RAST.CDS.3811 or Ochrobactrum_A_rhizosphaerae_MAG_02__testmultiplegenomes.RAST.CDS.3045

200. fatty-acid-CoA thioesterase (tetradecenoate) (rxn08442_c0)
   H2O + Tetradecenoyl-CoA → CoA + 2 H+ + tetradecenoate  (cytosol_0)
   Genes: Ochrobactrum_A_rhizosphaerae_MAG_02__testmultiplegenomes.RAST.CDS.450

201. 3-hydroxyacyl-[acyl-carrier-protein] dehydratase (n-C16:1) (rxn07978_c0), EC 4.2.1.61
   (R)-3-hydroxy-cis-palm-9-eoyl-[acyl-carrier protein] ⇌ H2O + trans-3-cis-9-palmitoleoyl-[acyl-carrier protein]  (cytosol_0)
   Genes: Ochrobactrum_A_rhizosphaerae_MAG_02__testmultiplegenomes.RAST.CDS.3

202. polyphosphate kinase (rxn09176_c0), EC 2.7.4.1
   ATP + Phosphate ⇌ ADP + PPi  (cytosol_0)
   Genes: Ochrobactrum_A_rhizosphaerae_MAG_02__testmultiplegenomes.RAST.CDS.844

203. N-Acetyl-D-glucosamine(anhydrous)N-Acetylmuramyl-tripeptide amidase (rxn08073_c0)
   H2O + N-Acetyl-D-glucosamine(anhydrous)N-Acetylmuramyl-tripeptide ⇌ L-alanine-D-glutamate-meso-2,6-diaminoheptanedioate + N-Acetyl-D-glucosamine(anhydrous)N-Acetylmuramic acid  (cytosol_0)
   Genes: Ochrobactrum_A_rhizosphaerae_MAG_02__testmultiplegenomes.RAST.CDS.2549

204. anhydrous-N-Acetylmuramyl-tripeptide amidase (rxn08123_c0)
   H2O + 1,6-anhydrous-N-Acetylmuramyl-tripeptide ⇌ L-alanine-D-glutamate-meso-2,6-diaminoheptanedioate + 1,6-anhydrous-N-Acetylmuramate  (cytosol_0)
   Genes: Ochrobactrum_A_rhizosphaerae_MAG_02__testmultiplegenomes.RAST.CDS.2549

205. 1,6-anhydrous-N-Acetylmuramate kinase (rxn08136_c0)
   H2O + ATP + 1,6-anhydrous-N-Acetylmuramate → ADP + MurNAc 6-phosphate  (cytosol_0)
   Genes: Ochrobactrum_A_rhizosphaerae_MAG_02__testmultiplegenomes.RAST.CDS.2540

206. anhydrous-N-Acetylmuramyl-tetrapeptide amidase (rxn08124_c0)
   H2O + 1,6-anhydrous-N-Acetylmuramyl-tetrapeptide ⇌ L-alanine-D-glutamate-meso-2,6-diaminoheptanedioate-D-alanine + 1,6-anhydrous-N-Acetylmuramate  (cytosol_0)
   Genes: Ochrobactrum_A_rhizosphaerae_MAG_02__testmultiplegenomes.RAST.CDS.2549

207. isohexadecanoyl-Diacylglycerol kinase (rxn10258_c0), EC 2.7.1.107
   ATP + 1,2-Diisohexadecanoyl-sn-glycerol → ADP + 1,2-diisohexadecanoyl-sn-glycerol 3-phosphate  (cytosol_0)
   Genes: Ochrobactrum_A_rhizosphaerae_MAG_02__testmultiplegenomes.RAST.CDS.2236

208. isohexadecanoyl-phosphatidate cytidylyltransferase (rxn10225_c0), EC 2.7.7.41
   CTP + 1,2-diisohexadecanoyl-sn-glycerol 3-phosphate → PPi + H+ + CDP-1,2-diisohexadecanoylglycerol  (cytosol_0)
   Genes: Ochrobactrum_A_rhizosphaerae_MAG_02__testmultiplegenomes.RAST.CDS.1239 or Ochrobactrum_A_rhizosphaerae_MAG_02__testmultiplegenomes.RAST.CDS.3875

209. Lysophospholipase L2 (2-acylglycerophosphoglycerol, n-C14:1) (rxn08847_c0), EC 3.1.1.5
   H2O + 2-Acyl-sn-glycero-3-phosphoglycerol tetradec-7-enoyl → H+ + Glycerophosphoglycerol + tetradecenoate  (cytosol_0)
   Genes: Ochrobactrum_A_rhizosphaerae_MAG_02__testmultiplegenomes.RAST.CDS.3108 or Ochrobactrum_A_rhizosphaerae_MAG_02__testmultiplegenomes.RAST.CDS.1864

210. diacylglycerol kinase (n-C18:0) (rxn08299_c0), EC 2.7.1.107
   ATP + 1,2-Diacyl-sn-glycerol dioctadecanoyl → ADP + 1,2-dioctadecanoyl-sn-glycerol 3-phosphate  (cytosol_0)
   Genes: Ochrobactrum_A_rhizosphaerae_MAG_02__testmultiplegenomes.RAST.CDS.2236

211. CDP-diacylglycerol synthetase (n-C18:0) (rxn08311_c0), EC 2.7.7.41
   CTP + 1,2-dioctadecanoyl-sn-glycerol 3-phosphate → PPi + H+ + CDP-1,2-dioctadecanoylglycerol  (cytosol_0)
   Genes: Ochrobactrum_A_rhizosphaerae_MAG_02__testmultiplegenomes.RAST.CDS.1239 or Ochrobactrum_A_rhizosphaerae_MAG_02__testmultiplegenomes.RAST.CDS.3875

212. Adenosine 3 5 bisphosphate 3 phosphohydrolase (rxn00137_c0), EC 3.1.3.7
   H2O + Adenosine 3-5-bisphosphate → Phosphate + AMP  (cytosol_0)
   Genes: Ochrobactrum_A_rhizosphaerae_MAG_02__testmultiplegenomes.RAST.CDS.3649

213. 1-Deoxy-D-xylulose kinase (rxn08380_c0), EC 2.7.1.-
   ATP + 1-Deoxy-D-xylulose → ADP + H+ + 1-deoxy-D-xylulose5-phosphate  (cytosol_0)
   Genes: Ochrobactrum_A_rhizosphaerae_MAG_02__testmultiplegenomes.RAST.CDS.1824 or Ochrobactrum_A_rhizosphaerae_MAG_02__testmultiplegenomes.RAST.CDS.184 or Ochrobactrum_A_rhizosphaerae_MAG_02__testmultiplegenomes.RAST.CDS.1120

214. 1-octadec-7-enoyl-sn-glycerol 3-phosphate O-acyltransferase (n-C18:1) (rxn08089_c0), EC 2.3.1.51
   H+ + Octadecenoyl-ACP + 1-octadec-11-enoyl-sn-glycerol 3-phosphate → ACP + 1,2-dioctadec-11-enoyl-sn-glycerol 3-phosphate  (cytosol_0)
   Genes: Ochrobactrum_A_rhizosphaerae_MAG_02__testmultiplegenomes.RAST.CDS.3876 or Ochrobactrum_A_rhizosphaerae_MAG_02__testmultiplegenomes.RAST.CDS.3742 or Ochrobactrum_A_rhizosphaerae_MAG_02__testmultiplegenomes.RAST.CDS.965

215. 13-methyl-3-hydroxy-tetra-decanoyl-ACP hydro-lyase (rxn05402_c0), EC 4.2.1.0
   13-methyl-3-hydroxy-tetra-decanoyl-ACP ⇌ H2O + 13-methyl-trans-tetra-dec-2-enoyl-ACP  (cytosol_0)
   Genes: Ochrobactrum_A_rhizosphaerae_MAG_02__testmultiplegenomes.RAST.CDS.3

216. 13-methyl-trans-tetra-dec-2-enoyl-ACP:NAD+ oxidoreductase (A-specific) (rxn05443_c0), EC 1.3.1.0
   NADH + H+ + 13-methyl-trans-tetra-dec-2-enoyl-ACP → NAD + 13-methyl-tetra-decanoyl-ACP  (cytosol_0)
   Genes: Ochrobactrum_A_rhizosphaerae_MAG_02__testmultiplegenomes.RAST.CDS.5 or Ochrobactrum_A_rhizosphaerae_MAG_02__testmultiplegenomes.RAST.CDS.3755

217. isoheptadecanoyl-Diacylglycerol kinase (rxn10253_c0), EC 2.7.1.107
   ATP + 1,2-Diisoheptadecanoyl-sn-glycerol ⇌ ADP + 1,2-diisoheptadecanoyl-sn-glycerol 3-phosphate  (cytosol_0)
   Genes: Ochrobactrum_A_rhizosphaerae_MAG_02__testmultiplegenomes.RAST.CDS.2236

218. isoheptadecanoyl-phosphatidate cytidylyltransferase (rxn10220_c0), EC 2.7.7.41
   CTP + 1,2-diisoheptadecanoyl-sn-glycerol 3-phosphate → PPi + H+ + CDP-1,2-diisoheptadecanoylglycerol  (cytosol_0)
   Genes: Ochrobactrum_A_rhizosphaerae_MAG_02__testmultiplegenomes.RAST.CDS.3875 or Ochrobactrum_A_rhizosphaerae_MAG_02__testmultiplegenomes.RAST.CDS.1239

219. 3-hydroxyacyl-[acyl-carrier-protein] dehydratase (n-C18:0) (rxn07979_c0), EC 4.2.1.61
   R-3-Hydroxyoctadecanoyl-acyl-carrierprotein- ⇌ H2O + trans-octadec-2-enoyl-[acyl-carrier protein]  (cytosol_0)
   Genes: Ochrobactrum_A_rhizosphaerae_MAG_02__testmultiplegenomes.RAST.CDS.1243

220. enoyl-[acyl-carrier-protein] reductase (NADH) (n-C18:0) (rxn08396_c0), EC 1.3.1.9
   NADH + H+ + trans-octadec-2-enoyl-[acyl-carrier protein] ⇌ NAD + Octadecanoyl-ACP  (cytosol_0)
   Genes: Ochrobactrum_A_rhizosphaerae_MAG_02__testmultiplegenomes.RAST.CDS.5 or Ochrobactrum_A_rhizosphaerae_MAG_02__testmultiplegenomes.RAST.CDS.3755

221. 10-methyl-3-hydroxy-dodecanoyl-ACP hydro-lyase (rxn05373_c0), EC 4.2.1.0
   10-methyl-3-hydroxy-dodecanoyl-ACP ⇌ H2O + 10-methyl-trans-dodec-2-enoyl-ACP  (cytosol_0)
   Genes: Ochrobactrum_A_rhizosphaerae_MAG_02__testmultiplegenomes.RAST.CDS.1243 or Ochrobactrum_A_rhizosphaerae_MAG_02__testmultiplegenomes.RAST.CDS.3

222. 10-methyl-trans-dodec-2-enoyl-ACP:NAD+ oxidoreductase (A-specific) (rxn05436_c0), EC 1.3.1.0
   NADH + H+ + 10-methyl-trans-dodec-2-enoyl-ACP → NAD + 10-methyl-dodecanoyl-ACP  (cytosol_0)
   Genes: Ochrobactrum_A_rhizosphaerae_MAG_02__testmultiplegenomes.RAST.CDS.5 or Ochrobactrum_A_rhizosphaerae_MAG_02__testmultiplegenomes.RAST.CDS.3755

223. 3-Oxooctodecanoyl-ACP:malonyl-[acyl-carrier-protein] C-acyltransferase (decarboxylating) (rxn05460_c0), EC 2.3.1.0
   hexadecanoyl-acp + Malonyl-acyl-carrierprotein- → CO2 + ACP + 3-Oxooctodecanoyl-ACP  (cytosol_0)
   Genes: Ochrobactrum_A_rhizosphaerae_MAG_02__testmultiplegenomes.RAST.CDS.4 or Ochrobactrum_A_rhizosphaerae_MAG_02__testmultiplegenomes.RAST.CDS.1521

224. 3-Hydroxyoctodecanoyl-ACP:NADP+ oxidoreductase (rxn05461_c0), EC 1.1.1.0
   NADPH + H+ + 3-Oxooctodecanoyl-ACP ⇌ NADP + 3-Hydroxyoctodecanoyl-ACP  (cytosol_0)
   Genes: Ochrobactrum_A_rhizosphaerae_MAG_02__testmultiplegenomes.RAST.CDS.1523

225. trans-Octodec-2-enoyl-ACP hydro-lyase (rxn05462_c0), EC 4.2.1.0
   3-Hydroxyoctodecanoyl-ACP ⇌ H2O + trans-Octodec-2-enoyl-ACP  (cytosol_0)
   Genes: Ochrobactrum_A_rhizosphaerae_MAG_02__testmultiplegenomes.RAST.CDS.1243

226. rxn04132 (rxn04132_c0)
   H2O + 5-Hydroxyisourate → CO2 + H+ + (R)-Allantoin  (cytosol_0)
   Genes: unknown gene

227. anteisopentadecanoyl-Diacylglycerol kinase (rxn10257_c0), EC 2.7.1.107
   ATP + 1,2-Dianteisopentadecanoyl-sn-glycerol ⇌ ADP + 1,2-dianteisopentadecanoyl-sn-glycerol 3-phosphate  (cytosol_0)
   Genes: Ochrobactrum_A_rhizosphaerae_MAG_02__testmultiplegenomes.RAST.CDS.2236

228. anteisopentadecanoyl-phosphatidate cytidylyltransferase (rxn10224_c0), EC 2.7.7.41
   CTP + 1,2-dianteisopentadecanoyl-sn-glycerol 3-phosphate → PPi + H+ + CDP-1,2-dianteisopentadecanoylglycerol  (cytosol_0)
   Genes: Ochrobactrum_A_rhizosphaerae_MAG_02__testmultiplegenomes.RAST.CDS.1239 or Ochrobactrum_A_rhizosphaerae_MAG_02__testmultiplegenomes.RAST.CDS.3875

229. D glucose aldose ketose isomerase (rxn00223_c0), EC 5.3.1.5
   D-Glucose ⇌ D-Fructose  (cytosol_0)
   Genes: Ochrobactrum_A_rhizosphaerae_MAG_02__testmultiplegenomes.RAST.CDS.183

230. ATP:D-fructose 6-phosphotransferase (rxn00547_c0), EC 2.7.1.1, 2.7.1.4
   ATP + D-Fructose → ADP + H+ + D-fructose-6-phosphate  (cytosol_0)
   Genes: Ochrobactrum_A_rhizosphaerae_MAG_02__testmultiplegenomes.RAST.CDS.22

231. 9-methyl-3-hydroxy-decanoyl-ACP hydro-lyase (rxn05394_c0), EC 4.2.1.0
   9-methyl-3-hydroxy-decanoyl-ACP ⇌ H2O + 9-methyl-trans-dec-2-enoyl-ACP  (cytosol_0)
   Genes: Ochrobactrum_A_rhizosphaerae_MAG_02__testmultiplegenomes.RAST.CDS.3

232. 9-methyl-trans-dec-2-enoyl-ACP:NAD+ oxidoreductase (A-specific) (rxn05441_c0), EC 1.3.1.0
   NADH + H+ + 9-methyl-trans-dec-2-enoyl-ACP → NAD + 9-methyl-decanoyl-ACP  (cytosol_0)
   Genes: Ochrobactrum_A_rhizosphaerae_MAG_02__testmultiplegenomes.RAST.CDS.5 or Ochrobactrum_A_rhizosphaerae_MAG_02__testmultiplegenomes.RAST.CDS.3755

233. Lysophospholipase L2 (2-acylglycerophosphoethanolamine, n-C14:1) (rxn08840_c0), EC 3.1.1.5
   H2O + 2-Acyl-sn-glycero-3-phosphoethanolamine tetradec-7-enoyl → H+ + Glycerophosphoethanolamine + tetradecenoate  (cytosol_0)
   Genes: Ochrobactrum_A_rhizosphaerae_MAG_02__testmultiplegenomes.RAST.CDS.3108 or Ochrobactrum_A_rhizosphaerae_MAG_02__testmultiplegenomes.RAST.CDS.1864

234. ATP:5-dehydro-2-deoxy-D-gluconate 6-phosphotransferase (rxn03932_c0)
   ATP + DKH → ADP + H+ + DKHP  (cytosol_0)
   Genes: Ochrobactrum_A_rhizosphaerae_MAG_02__testmultiplegenomes.RAST.CDS.3073

235. FACOAL140(ISO) (rxn05247_c0), EC 6.2.1.3
   ATP + CoA + fa1 → PPi + AMP + fa1coa  (cytosol_0)
   Genes: Ochrobactrum_A_rhizosphaerae_MAG_02__testmultiplegenomes.RAST.CDS.1445 or Ochrobactrum_A_rhizosphaerae_MAG_02__testmultiplegenomes.RAST.CDS.1103 or Ochrobactrum_A_rhizosphaerae_MAG_02__testmultiplegenomes.RAST.CDS.3538

236. 4-methyl-trans-pent-2-enoyl-ACP:NAD+ oxidoreductase (A-specific) (rxn05445_c0), EC 1.3.1.0
   NADH + H+ + 4-methyl-trans-pent-2-enoyl-ACP → NAD + 4-methyl-pentanoyl-ACP  (cytosol_0)
   Genes: Ochrobactrum_A_rhizosphaerae_MAG_02__testmultiplegenomes.RAST.CDS.5 or Ochrobactrum_A_rhizosphaerae_MAG_02__testmultiplegenomes.RAST.CDS.3755

237. 12-methyl-trans-tridec-2-enoyl-ACP:NAD+ oxidoreductase (A-specific) (rxn05449_c0), EC 1.3.1.0
   NADH + H+ + 12-methyl-trans-tridec-2-enoyl-ACP → NAD + 12-methyl-tridecanoyl-ACP  (cytosol_0)
   Genes: Ochrobactrum_A_rhizosphaerae_MAG_02__testmultiplegenomes.RAST.CDS.5 or Ochrobactrum_A_rhizosphaerae_MAG_02__testmultiplegenomes.RAST.CDS.3755

238. 4a-hydroxytetrahydrobiopterin hydro-lyase (rxn03236_c0), EC 4.2.1.96
   4a-Hydroxytetrahydrobiopterin ⇌ H2O + Dihydrobiopterin  (cytosol_0)
   Genes: Ochrobactrum_A_rhizosphaerae_MAG_02__testmultiplegenomes.RAST.CDS.2979

239. FACOAL170(ISO) (rxn05252_c0), EC 6.2.1.3
   ATP + CoA + fa11 → PPi + AMP + fa11coa  (cytosol_0)
   Genes: Ochrobactrum_A_rhizosphaerae_MAG_02__testmultiplegenomes.RAST.CDS.3538 or Ochrobactrum_A_rhizosphaerae_MAG_02__testmultiplegenomes.RAST.CDS.1103 or Ochrobactrum_A_rhizosphaerae_MAG_02__testmultiplegenomes.RAST.CDS.1445

240. 4-methyl-3-hydroxy-hexanoyl-ACP hydro-lyase (rxn05361_c0), EC 4.2.1.0
   4-methyl-3-hydroxy-hexanoyl-ACP ⇌ H2O + 4-methyl-trans-hex-2-enoyl-ACP  (cytosol_0)
   Genes: Ochrobactrum_A_rhizosphaerae_MAG_02__testmultiplegenomes.RAST.CDS.1243 or Ochrobactrum_A_rhizosphaerae_MAG_02__testmultiplegenomes.RAST.CDS.3

241. 4-methyl-trans-hex-2-enoyl-ACP:NAD+ oxidoreductase (A-specific) (rxn05433_c0), EC 1.3.1.0
   NADH + H+ + 4-methyl-trans-hex-2-enoyl-ACP → NAD + 4-methyl-hexanoyl-ACP  (cytosol_0)
   Genes: Ochrobactrum_A_rhizosphaerae_MAG_02__testmultiplegenomes.RAST.CDS.5 or Ochrobactrum_A_rhizosphaerae_MAG_02__testmultiplegenomes.RAST.CDS.3755

242. FACOAL150(ISO) (rxn05249_c0), EC 6.2.1.3
   ATP + CoA + fa3 → PPi + AMP + fa3coa  (cytosol_0)
   Genes: Ochrobactrum_A_rhizosphaerae_MAG_02__testmultiplegenomes.RAST.CDS.1445 or Ochrobactrum_A_rhizosphaerae_MAG_02__testmultiplegenomes.RAST.CDS.1103 or Ochrobactrum_A_rhizosphaerae_MAG_02__testmultiplegenomes.RAST.CDS.3538

243. Lysophospholipase L2 (2-acylglycerophosphotidate, n-C14:1) (rxn08819_c0), EC 3.1.1.5
   H2O + 2-tetradec-7-enoyl-sn-glycerol 3-phosphate → 2 H+ + Glycerol-3-phosphate + tetradecenoate  (cytosol_0)
   Genes: Ochrobactrum_A_rhizosphaerae_MAG_02__testmultiplegenomes.RAST.CDS.3108 or Ochrobactrum_A_rhizosphaerae_MAG_02__testmultiplegenomes.RAST.CDS.1864

244. murein D,D-endopeptidase (murein4px4px4p) (periplasm) (rxn08898_c0)
   H2O + three disacharide linked murein units (tetrapeptide crosslinked tetrapeptide (A2pm->D-ala) & tetrapeptide corsslinked tetrapeptide (A2pm->D-ala)) (middle of chain) ⇌ three disacharide linked murein units (tetrapeptide crosslinked tetrapeptide (A2pm->D-ala), one uncrosslinked tetrapaptide) (middle of chain)  (cytosol_0)
   Genes: Ochrobactrum_A_rhizosphaerae_MAG_02__testmultiplegenomes.RAST.CDS.3683 or Ochrobactrum_A_rhizosphaerae_MAG_02__testmultiplegenomes.RAST.CDS.2884 or Ochrobactrum_A_rhizosphaerae_MAG_02__testmultiplegenomes.RAST.CDS.2097 or Ochrobactrum_A_rhizosphaerae_MAG_02__testmultiplegenomes.RAST.CDS.1179 or Ochrobactrum_A_rhizosphaerae_MAG_02__testmultiplegenomes.RAST.CDS.1222

245. diacylglycerol kinase (n-C12:0) (rxn08294_c0), EC 2.7.1.107
   ATP + 1,2-Diacyl-sn-glycerol didodecanoyl → ADP + 1,2-didodecanoyl-sn-glycerol 3-phosphate  (cytosol_0)
   Genes: Ochrobactrum_A_rhizosphaerae_MAG_02__testmultiplegenomes.RAST.CDS.2236

246. CDP-diacylglycerol synthetase (n-C12:0) (rxn08306_c0), EC 2.7.7.41
   CTP + 1,2-didodecanoyl-sn-glycerol 3-phosphate → PPi + H+ + CDP-1,2-didodecanoylglycerol  (cytosol_0)
   Genes: Ochrobactrum_A_rhizosphaerae_MAG_02__testmultiplegenomes.RAST.CDS.3875 or Ochrobactrum_A_rhizosphaerae_MAG_02__testmultiplegenomes.RAST.CDS.1239

247. 8-methyl-trans-non-2-enoyl-ACP:NAD+ oxidoreductase (A-specific) (rxn05447_c0), EC 1.3.1.0
   NADH + H+ + 8-methyl-trans-non-2-enoyl-ACP → NAD + 8-methyl-nonanoyl-ACP  (cytosol_0)
   Genes: Ochrobactrum_A_rhizosphaerae_MAG_02__testmultiplegenomes.RAST.CDS.5 or Ochrobactrum_A_rhizosphaerae_MAG_02__testmultiplegenomes.RAST.CDS.3755

248. Undecaprenyl-diphospho-N-acetylmuramoyl-(N-acetylglucosamine)- (rxn03409_c0), EC 6.3.1.2
   ATP + NH3 + Undecaprenyl-diphospho-N-acetylmuramoyl--N-acetylglucosamine-L-ala-D-glu-meso-2-6-diaminopimeloyl-D-ala-D-ala → ADP + Phosphate + H+ + Undecaprenyl-diphospho-N-acetylmuramoyl-(N-acetylglucosamine)-L-alanyl-D-glutaminyl-meso-2,6-diaminopimeloyl-D-alanyl-D-alanine  (cytosol_0)
   Genes: Ochrobactrum_A_rhizosphaerae_MAG_02__testmultiplegenomes.RAST.CDS.1269

249. rxn04133 (rxn04133_c0)
   H2O + 5-Hydroxyisourate → CO2 + H+ + Allantoin  (cytosol_0)
   Genes: unknown gene

250. 3-hydroxyacyl-[acyl-carrier-protein] dehydratase (n-C14:1) (rxn07977_c0), EC 4.2.1.61
   (R)-3-hydroxy-cis-myristol-7-eoyl-[acyl-carrier protein] ⇌ H2O + trans-3-cis-7-myristoleoyl-[acyl-carrier protein]  (cytosol_0)
   Genes: Ochrobactrum_A_rhizosphaerae_MAG_02__testmultiplegenomes.RAST.CDS.1243 or Ochrobactrum_A_rhizosphaerae_MAG_02__testmultiplegenomes.RAST.CDS.3

251. Nomega Nomega dimethyl L arginine dimethylamidohydrolase (rxn01819_c0), EC 3.5.3.18
   H2O + NG,NG-Dimethyl-L-arginine → Citrulline + (CH3)2NH  (cytosol_0)
   Genes: Ochrobactrum_A_rhizosphaerae_MAG_02__testmultiplegenomes.RAST.CDS.3352

252. Acetamide amidohydrolase (rxn00231_c0), EC 3.5.1.4
   H2O + Acetamide → NH3 + Acetate  (cytosol_0)
   Genes: Ochrobactrum_A_rhizosphaerae_MAG_02__testmultiplegenomes.RAST.CDS.2296

253. isotetradecanoyl-Diacylglycerol kinase (rxn10255_c0), EC 2.7.1.107
   ATP + 1,2-Diisotetradecanoyl-sn-glycerol ⇌ ADP + 1,2-diisotetradecanoyl-sn-glycerol 3-phosphate  (cytosol_0)
   Genes: Ochrobactrum_A_rhizosphaerae_MAG_02__testmultiplegenomes.RAST.CDS.2236

254. isotetradecanoyl-phosphatidate cytidylyltransferase (rxn10222_c0), EC 2.7.7.41
   CTP + 1,2-diisotetradecanoyl-sn-glycerol 3-phosphate → PPi + H+ + CDP-1,2-diisotetradecanoylglycerol  (cytosol_0)
   Genes: Ochrobactrum_A_rhizosphaerae_MAG_02__testmultiplegenomes.RAST.CDS.3875 or Ochrobactrum_A_rhizosphaerae_MAG_02__testmultiplegenomes.RAST.CDS.1239

255. polyphosphate kinase (rxn00104_c0), EC 2.7.4.1
   ATP + PPi + H+ ⇌ ADP + Triphosphate  (cytosol_0)
   Genes: Ochrobactrum_A_rhizosphaerae_MAG_02__testmultiplegenomes.RAST.CDS.844

256. rxn42230_c0, EC 2.5.1.17
   2 ATP + Reduced-Flavoproteins + 2 Cbi(II) ⇌ 3 H+ + 2 Triphosphate + 2 Adenosyl cobinamide + Oxidized-Flavoproteins  (cytosol_0)
   Genes: Ochrobactrum_A_rhizosphaerae_MAG_02__testmultiplegenomes.RAST.CDS.393 or Ochrobactrum_A_rhizosphaerae_MAG_02__testmultiplegenomes.RAST.CDS.679

257. Nucleoside triphosphate pyrophosphorylase (dttp) (rxn09014_c0), EC 3.6.1.-
   H2O + TTP → PPi + 2 H+ + dTMP  (cytosol_0)
   Genes: Ochrobactrum_A_rhizosphaerae_MAG_02__testmultiplegenomes.RAST.CDS.2092

258. diacylglycerol kinase (n-C14:0) (rxn08295_c0), EC 2.7.1.107
   ATP + 1,2-Diacyl-sn-glycerol ditetradecanoyl → ADP + 1,2-ditetradecanoyl-sn-glycerol 3-phosphate  (cytosol_0)
   Genes: Ochrobactrum_A_rhizosphaerae_MAG_02__testmultiplegenomes.RAST.CDS.2236

259. (S)-2-Aceto-2-hydroxybutanoate pyruvate-lyase (carboxylating) (rxn03194_c0), EC 2.2.1.6
   2-Oxobutyrate + 2-Hydroxyethyl-ThPP ⇌ TPP + 2-Aceto-2-hydroxybutanoate  (cytosol_0)
   Genes: Ochrobactrum_A_rhizosphaerae_MAG_02__testmultiplegenomes.RAST.CDS.660 and Ochrobactrum_A_rhizosphaerae_MAG_02__testmultiplegenomes.RAST.CDS.659

260. 4-(phosphonooxy)threonine:NAD oxidoreductase (rxn11663_c0), EC 1.1.1.262
   NAD + 4-(Phosphonooxy)-threonine → NADH + CO2 + 3-Amino-2-oxopropyl phosphate  (cytosol_0)
   Genes: Ochrobactrum_A_rhizosphaerae_MAG_02__testmultiplegenomes.RAST.CDS.1987

261. diacylglycerol kinase (n-C16:1) (rxn08298_c0), EC 2.7.1.107
   ATP + 1,2-Diacyl-sn-glycerol dihexadec-9-enoyl → ADP + 1,2-dihexadec-9-enoyl-sn-glycerol 3-phosphate  (cytosol_0)
   Genes: Ochrobactrum_A_rhizosphaerae_MAG_02__testmultiplegenomes.RAST.CDS.2236

262. CDP-diacylglycerol synthetase (n-C16:1) (rxn08310_c0), EC 2.7.7.41
   CTP + 1,2-dihexadec-9-enoyl-sn-glycerol 3-phosphate → PPi + H+ + CDP-1,2-dihexadec-9-enoylglycerol  (cytosol_0)
   Genes: Ochrobactrum_A_rhizosphaerae_MAG_02__testmultiplegenomes.RAST.CDS.3875 or Ochrobactrum_A_rhizosphaerae_MAG_02__testmultiplegenomes.RAST.CDS.1239

263. enterobactin Fe(III) binding (spontaneous) (rxn08502_e0)
   Enterobactin + fe3 → Fe-enterochlin  (extracellular_0)
   Genes: unknown gene

264. LPS heptose kinase I (LPS core synthesis) (rxn08708_c0)
   ATP + heptosyl-heptosyl-kdo2-lipidA → phospho-heptosyl-heptosyl-kdo2-lipidA + 4 H+ + ADP  (cytosol_0)
   Genes: unknown gene

265. heptosyltransferase III (LPS core synthesis) (rxn08712_c0)
   ADP-L-glycero-D-manno-heptose + phospho-heptosyl-heptosyl-kdo2-lipidA → ADP + heptosyl-phospho-heptosyl-heptosyl-kdo2-lipidA  (cytosol_0)
   Genes: unknown gene

266. LPS heptose kinase II (LPS core synthesis) (rxn08709_c0)
   heptosyl-phospho-heptosyl-heptosyl-kdo2-lipidA + ATP → phospho-heptosyl-phospho-heptosyl-heptosyl-kdo2-lipidA + ADP + H+  (cytosol_0)
   Genes: unknown gene

267. 3-deoxy-D-manno-octulosonic acid transferase III (LPS core biosynthesis) (rxn08954_c0)
   CMP-KDO + phospho-heptosyl-phospho-heptosyl-heptosyl-kdo2-lipidA → kdo-phospho-heptosyl-phospho-heptosyl-heptosyl-kdo2-lipidA + H+ + CMP  (cytosol_0)
   Genes: unknown gene

268. rhamnosyltransferase I (LPS core biosynthesis) (rxn09225_c0)
   kdo-phospho-heptosyl-phospho-heptosyl-heptosyl-kdo2-lipidA + 4 H+ + dTDP-rhamnose → inner core oligosaccharide lipid A + dTDP  (cytosol_0)
   Genes: unknown gene

269. glucosyltransferase I (LPS core synthesis) (rxn08618_c0)
   UDP-glucose + inner core oligosaccharide lipid A → glucosyl-inner core oligosaccharide lipid A + 4 H+ + UDP  (cytosol_0)
   Genes: unknown gene

270. galactosyltransferase I (LPS core synthesis) (rxn08583_c0)
   UDP-glucose + glucosyl-inner core oligosaccharide lipid A → galactosyl-glucosyl-inner core oligosaccharide lipid A + UDP  (cytosol_0)
   Genes: unknown gene

271. glucosyltransferase II (LPS core synthesis) (rxn08619_c0)
   galactosyl-glucosyl-inner core oligosaccharide lipid A + UDP-glucose → UDP + glucosyl-galactosyl-glucosyl-inner core oligosaccharide lipid A  (cytosol_0)
   Genes: unknown gene

272. glucosyltransferase III (LPS core synthesis) (rxn08620_c0)
   UDP-glucose + glucosyl-galactosyl-glucosyl-inner core oligosaccharide lipid A → UDP + glucosyl-glucosyl-galactosyl-glucosyl-inner core oligosaccharide lipid A  (cytosol_0)
   Genes: unknown gene

273. heptosyltransferase IV (LPS core synthesis) (rxn08713_c0)
   ADP-L-glycero-D-manno-heptose + glucosyl-glucosyl-galactosyl-glucosyl-inner core oligosaccharide lipid A → core oligosaccharide lipid A + ADP  (cytosol_0)
   Genes: unknown gene

274. diaminopimelate dehydrogenase (rxn10484_c0)
   NH3 + 2 H+ + NADPH + tetrahydrodipicolinate → meso-2,6-Diaminopimelate + NADP  (cytosol_0)
   Genes: unknown gene

275. rxn12008 (rxn12008_c0), EC 2.5.1.-
   all-trans-Heptaprenyl diphosphate + Isopentenyldiphosphate → H+ + Farnesylfarnesylgeraniol + PPi  (cytosol_0)
   Genes: unknown gene

276. (E)-4-hydroxy-3-methylbut-2-en-1-yl-diphosphate:protein-disulfide (rxn06991_c0), EC 1.17.4.3
   Protein dithiol + 2-C-methyl-D-erythritol2-4-cyclodiphosphate → H2O + Protein disulfide + 1-Hydroxy-2-methyl-2-butenyl 4-diphosphate  (cytosol_0)
   Genes: unknown gene

277. 2-octaprenylphenol hydroxylase (rxn12225_c0)
   2 2-Octaprenylphenol + O2 → 2 2-Octaprenyl-6-hydroxyphenol  (cytosol_0)
   Genes: unknown gene

278. O-Succinylbenzoyl-CoA 1,4-dihydroxy-2-naphthoate-lyase (rxn02898_c0), EC 4.1.3.36
   Succinylbenzoyl-CoA → CoA + 1-4-Dihydroxy-2-naphthoate  (cytosol_0)
   Genes: unknown gene

279. menaquinone biosynthesis protein related (rxn04675_c0), EC 2.5.1.64, 4.1.1.71, 4.1.3.-
   H+ + 2-Oxoglutarate + Isochorismate → Pyruvate + CO2 + SHCHC  (cytosol_0)
   Genes: unknown gene

280. Ferredoxin:NADP+ oxidoreductase (rxn05937_c0), EC 1.18.1.2
   NADP + H+ + Reducedferredoxin → NADPH + Oxidizedferredoxin  (cytosol_0)
   Genes: Ochrobactrum_A_rhizosphaerae_MAG_02__testmultiplegenomes.RAST.CDS.84

281. hydrogen ferredoxin oxidoreductase (rxn05759_c0), EC 1.12.7.2, 1.12.99.-
   2 H+ + 2 Reducedferredoxin ⇌ 2 Oxidizedferredoxin + H2  (cytosol_0)
   Genes: Ochrobactrum_A_rhizosphaerae_MAG_02__testmultiplegenomes.RAST.CDS.754 or Ochrobactrum_A_rhizosphaerae_MAG_02__testmultiplegenomes.RAST.CDS.3213 or Ochrobactrum_A_rhizosphaerae_MAG_02__testmultiplegenomes.RAST.CDS.3218

282. 2-oxoglutarate synthase (rev) (rxn05939_c0), EC 1.2.7.3
   CoA + Oxidizedferredoxin + 2-Oxoglutarate → Succinyl-CoA + Reducedferredoxin + H+ + CO2  (cytosol_0)
   Genes: unknown gene

283. biotin-carboxyl-carrier-protein:carbon-dioxide ligase (ADP-forming) (rxn06672_c0), EC 6.3.4.14
   ATP + H2CO3 + Holo-[carboxylase] → ADP + Phosphate + H+ + Carboxybiotin-carboxyl-carrier protein  (cytosol_0)
   Genes: Ochrobactrum_A_rhizosphaerae_MAG_02__testmultiplegenomes.RAST.CDS.2556 and Ochrobactrum_A_rhizosphaerae_MAG_02__testmultiplegenomes.RAST.CDS.2557

284. Acetyl-CoA:carbon-dioxide ligase (ADP-forming) (rxn06673_c0), EC 6.4.1.2
   Acetyl-CoA + Carboxybiotin-carboxyl-carrier protein → Malonyl-CoA + Holo-[carboxylase]  (cytosol_0)
   Genes: Ochrobactrum_A_rhizosphaerae_MAG_02__testmultiplegenomes.RAST.CDS.2879 and Ochrobactrum_A_rhizosphaerae_MAG_02__testmultiplegenomes.RAST.CDS.3388